combine_halo_meta100_iJO1366_gap_fill_with_core_biomass_without_missing_genes (Halo-GEM): Alternate Carbon Metabolism
Organism: an organism that the file does not name
63 reactions and 62 genes.

reaction | equation | compartment | EC | gene rule | PMID
3HPPPNH: 3-(3-hydroxy-phenyl)propionate hydroxylase | 3-(3-hydroxy-phenyl)propionate + NADH + oxygen + H+ → 3-(2,3-Dihydroxyphenyl)propanoate + NAD+ + H2O | cytosol | 1.14.13.127 | g1660 | -
3HCINNMH: 3-hydroxycinnamate hydroxylase | 3-hydroxycinnamic acid + NADH + oxygen + H+ → 2,3-dihydroxicinnamic acid + NAD+ + H2O | cytosol | 1.14.13.127 | g1660 | -
DARAB5PISOM-RXN: Arabinose-5-phosphate isomerase | D-ribulose 5-phosphate ⇌ aldehydo-D-arabinose 5-phosphate | cytosol | 5.3.1.13 | g0391 | -
4.2.1.99-RXN: 2-methylisocitrate dehydratase | cis-2-methylaconitate + H2O ⇌ (2R,3S)-2-methylisocitrate | cytosol | 4.2.1.99 | g3689 or g3230 or g3688 | -
METHYLISOCITRATE-LYASE-RXN: Methylisocitrate lyase | (2R,3S)-2-methylisocitrate ⇌ pyruvate + succinate | cytosol | 4.1.3.30 | g3228 | -
AGDC: N-acetylglucosamine-6-phosphate deacetylase | N-Acetyl-D-glucosamine 6-phosphate + H2O → acetate + D-Glucosamine phosphate | cytosol | 3.5.1.25 | g3042 | -
ALCD19: Alcohol dehydrogenase (glycerol) | D-Glyceraldehyde + NADH + H+ ⇌ glycerol + NAD+ | cytosol | 1.1.1.21, 1.1.1.72 | g0971 | -
GLYCEROL-KIN-RXN: Glycerol kinase | ATP + glycerol → ADP + sn-glycerol 3-phosphate + H+ | cytosol | 2.7.1.30 | g0173 | -
G3PD2: Glycerol-3-phosphate dehydrogenase (NADP) | sn-glycerol 3-phosphate + NADP+ ⇌ glycerone phosphate + NADPH + H+ | cytosol | 1.1.1.94 | g0414 | -
ALDD3y: Aldehyde dehydrogenase (propanal, NADP) | Propanal + NADP+ + H2O → NADPH + 2 H+ + Propionate (n-C3:0) | cytosol | - | g1068 | -
ACCOAL: Acetate-CoA ligase (ADP-forming) | ATP + CoA + Propionate (n-C3:0) → ADP + propanoyl-CoA + phosphate | cytosol | 6.2.1.13 | g1128 | -
2-METHYLCITRATE-SYNTHASE-RXN: 2-methylcitrate synthase | oxaloacetate + propanoyl-CoA + H2O → CoA + (2S,3S)-2-methylcitrate + H+ | cytosol | 2.3.3.5 | g3229 | -
PTAALT-RXN: Phosphate acetyltransferase | propanoyl-CoA + phosphate → CoA + propanoyl phosphate | cytosol | 2.3.1.222, 2.3.1.8 | g2904 | -
ALLTAMH: Allantoate amidohydrolase | Allantoate + 2 H+ + 2 H2O → 2 ammonium + CO2 + (S)-ureidoglycolate | cytosol | 3.5.3.9 | g1479 | -
D--TARTRATE-DEHYDRATASE-RXN: D(-)-tartrate dehydratase | D-tartrate → oxaloacetate + H2O | cytosol | 4.2.1.81 | g3905 | -
XYLULOKIN-RXN: Xylulokinase | ATP + D-xylulose → ADP + H+ + D-xylulose 5-phosphate | cytosol | 2.7.1.17 | g3007 | -
FORCT: Formyl-CoA Transferase | Formyl-CoA(4-) + Oxalate ⇌ formate + Oxalyl-CoA | cytosol | 2.8.3.16 | g2670 | -
FRUK: Fructose-1-phosphate kinase | ATP + D-Fructose 1-phosphate → ADP + H+ + D-Fructose 1,6-bisphosphate | cytosol | 2.7.1.56 | g3396 | -
GLYCEROL-2-PHOSPHATASE-RXN: Glycerol 2-phosphate phosphatase (periplasmic) | glycerol 2-phosphate + H2O → glycerol + phosphate | cytosol | 3.1.3.19 | g2617 or g2814 | -
GALCTLO: L-galactonate oxidoreductase | L-Galactonate + NAD+ → D-Tagaturonate + NADH + H+ | cytosol | 1.1.1. | g3531 | -
GLCRAL: 5-dehydro-4-deoxyglucarate aldolase | 5-Dehydro-4-deoxy-D-glucarate → pyruvate + tartronate semialdehyde | cytosol | 4.1.2.20 | g0128 | -
RXN0-305: Hydroxypyruvate isomerase | hydroxypyruvate ⇌ tartronate semialdehyde | cytosol | 5.3.1.22 | g3356 | -
RXN0-5289: Tartronate semialdehyde reductase | NADH + H+ + tartronate semialdehyde ⇌ (R)-glycerate + NAD+ | cytosol | 1.1.1.-, 1.1.1.60 | g3357 | -
HPYRRx: Hydroxypyruvate reductase (NADH) | NADH + hydroxypyruvate + H+ → (R)-glycerate + NAD+ | cytosol | 1.1.1.26, 1.1.1.29, 1.1.1.81 | g1049 | -
RXN0-300: Hydroxypyruvate reductase (NADPH) | NADPH + hydroxypyruvate + H+ → (R)-glycerate + NADP+ | cytosol | 1.1.1.-, 1.1.1.79, 1.1.1.81 | g1049 or g3620 | -
GLUCONOKIN-RXN: Gluconokinase | ATP + D-gluconate → ADP + D-gluconate 6-phosphate + H+ | cytosol | 2.7.1.12 | g2982 | -
LCARS: Lacaldehyde reductase (S-propane-1,2-diol forming) | (S)-lactaldehyde + NADH + H+ ⇌ NAD+ + (S)-propane-1,2-diol | cytosol | 1.1.1.77 | g1556 | -
1.1.1.83-RXN: Malate decarboxylating oxidoreductase (decarboxylating) | (R)-malate + NAD+ → CO2 + NADH + pyruvate | cytosol | 1.1.1.83 | g0731 | -
MANNONOXIDOREDUCT-RXN: Mannonate oxidoreductase | D-mannonate + NAD+ ⇌ (2S,3S,4S)-2,3,4,6-tetrahydroxy-5-oxohexanoate + NADH + H+ | cytosol | 1.1.1.57 | g3006 | -
UDPGPpp: UDPglucose pyrophosphohydrolase | UDP-alpha-D-glucose + H2O → alpha-D-glucopyranose 1-phosphate + 2 H+ + UMP | cytosol | 3.6.1.45, 3.6.1.8, 3.6.1.9 | g2184 | -
PHOSPHOGLUCMUT-RXN: Phosphoglucomutase | alpha-D-glucopyranose 1-phosphate ⇌ D-glucose-6-phosphate | cytosol | 5.4.2.2, 5.4.2.5, 5.4.2.8 | g3390 or g0542 or g2440 | -
UGLCURPpp: UDP-D-glucuronate pyrophosphohydrolase (periplasm) | UDP-alpha-D-glucuronate + H2O → D-Glucuronate 1-phosphate + 2 H+ + UMP | cytosol | - | g2184 | -
UACGALPpp: UDP-N-acetyl-D-galactosamine pyrophosphohydrolase (periplasm) | UDP-N-acetyl-D-galactosamine + H2O → N-acetyl-alpha-D-galactosamine 1-phosphate + 2 H+ + UMP | cytosol | 3.6.1.45 | g2184 | -
UDPGALPpp: UDPgalactose pyrophosphohydrolase | UDPgalactose + H2O → Alpha-D-Galactose 1-phosphate + 2 H+ + UMP | cytosol | 3.6.1.45 | g2184 | -
UACGAMPpp: UDP-N-acetyl-D-glucosamine pyrophosphohydrolase (periplasm) | UDP-N-acetyl-alpha-D-glucosamine + H2O → 2 H+ + UMP + N-Acetyl-D-glucosamine 1-phosphate | cytosol | 3.6.1.45 | g2184 | -
OP4ENH: 2-oxopent-4-enoate hydratase | (2Z)-2-hydroxypenta-2,4-dienoate + H2O → 4-Hydroxy-2-oxopentanoate | cytosol | 4.2.1.80 | g2370 | -
HOPNTAL: 4-hydroxy-2-oxopentanoate aldolase | 4-Hydroxy-2-oxopentanoate → acetaldehyde + pyruvate | cytosol | 4.1.2.-, 4.1.2.n4, 4.1.3.39 | g2372 | -
ALDD2x: Aldehyde dehydrogenase (acetaldehyde, NAD) | acetaldehyde + NAD+ + H2O → acetate + NADH + 2 H+ | cytosol | 1.2.1.3, 1.2.1.5 | g1468 | -
ALDD2y: Aldehyde dehydrogenase (acetaldehyde, NADP) | acetaldehyde + NADP+ + H2O → acetate + NADPH + 2 H+ | cytosol | 1.2.1.-, 1.2.1.4, 1.2.1.5 | g1068 | -
RXN-10819: Phenylacetate-CoA ligase | ATP + CoA + phenylacetate → AMP + phenylacetyl-CoA + diphosphate | cytosol | 6.2.1.30 | g1633 | -
PACCOAE: Ring 1,2-phenylacetyl-CoA epoxidase (NADPH) | phenylacetyl-CoA + NADPH + oxygen + H+ → NADP+ + H2O + Ring 1,2-epoxyphenylacetyl-CoA | cytosol | - | g1634 and g1635 and g1636 and g1637 and g1638 | -
REPHACCOAI: Ring 1,2-epoxyphenylacetyl-CoA isomerase (oxepin-CoA forming) | Ring 1,2-epoxyphenylacetyl-CoA ⇌ 2-oxepin-2(3H)-ylideneacetyl-CoA | cytosol | - | g1629 | -
OXCOAHDH: Oxepin-CoA hydrolase/ 3-oxo-5,6-dehydrosuberyl-CoA semialdehyde dehydrogenase (NADP+) | 2-oxepin-2(3H)-ylideneacetyl-CoA + NADP+ + 2 H2O → 3-oxo-5,6-didehydrosuberyl-CoA + NADPH + 2 H+ | cytosol | - | g1639 | -
OXDHCOAT: 3-oxo-5,6-dehydrosuberyl-CoA thiolase | CoA + 3-oxo-5,6-didehydrosuberyl-CoA → 2,3-dehydroadipyl-CoA + acetyl-CoA | cytosol | 2.3.1.223 | g1629 and g1632 | -
DHACOAH: 2,3-dehydroadipyl-CoA hydratase | 2,3-dehydroadipyl-CoA + H2O ⇌ (3S)-hydroxyadipyl-CoA | cytosol | 4.2.1.17 | g1628 | -
RXN0-2044: 3-hydroxyadipyl-CoA dehydrogenase (NAD+) | (3S)-hydroxyadipyl-CoA + NAD+ ⇌ 3-oxoadipyl-CoA + NADH + H+ | cytosol | 1.1.1.157, 1.1.1.35 | g1630 | -
RXN-3641: 3-oxoadipyl-CoA thiolase | 3-oxoadipyl-CoA + CoA → acetyl-CoA + succinyl-CoA | cytosol | 2.3.1.16, 2.3.1.174 | g1632 | -
BUTCT: Acetyl-CoA:butyrate-CoA transferase | acetyl-CoA + Butyrate (n-C4:0) → acetate + butanoyl-CoA | cytosol | 2.8.3.8 | g2209 and g3925 | -
HXCT: Acetyl-CoA:hexanoate-CoA transferase | acetyl-CoA + hexanoate → acetate + Hexanoyl-CoA (n-C6:0CoA) | cytosol | 2.8.3.8 | g2209 and g3925 | -
ACETOACETYL-COA-TRANSFER-RXN: Acetyl-CoA:acetoacetyl-CoA transferase | acetoacetate + acetyl-CoA → acetoacetyl-CoA + acetate | cytosol | 2.8.3.8, 2.8.3.9 | g2209 and g3925 | -
GPH-RXN: Phosphoglycolate phosphatase | 2-phosphoglycolate + H2O → glycolate + phosphate | cytosol | 3.1.3.18 | g3199 | -
GLYCTO2: Glycolate oxidase | glycolate + Ubiquinone-8 → ubiquinol-8 + glyoxylate | cytosol | - | g1103 and g1104 and g1105 | -
GLYCTO4: Glycolate oxidase | 2-Demethylmenaquinone 8 + glycolate → demethylmenaquinol-8 + glyoxylate | cytosol | - | g1103 and g1104 and g1105 | -
GLYCTO3: Glycolate oxidase | Menaquinone 8 + glycolate → glyoxylate + menaquinol-8 | cytosol | - | g1103 and g1104 and g1105 | -
PHOSMANMUT-RXN: Phosphomannomutase | alpha-D-mannose 1-phosphate ⇌ D-mannose-6-phosphate | cytosol | 5.4.2.8 | g2440 | -
PPM: Phosphopentomutase | alpha-D-ribose-1-phosphate ⇌ Alpha-D-Ribose 5-phosphate | cytosol | 5.4.2.-, 5.4.2.2, 5.4.2.7 | g2889 | -
D-PPENTOMUT-RXN: Phosphopentomutase 2 (deoxyribose) | 2-deoxy-alpha-D-ribose 1-phosphate ⇌ DEOXY-RIBOSE-5P | cytosol | 5.4.2.7 | g2889 | -
DEOXYRIBOSE-P-ALD-RXN: Deoxyribose-phosphate aldolase | DEOXY-RIBOSE-5P → acetaldehyde + D-glyceraldehyde 3-phosphate | cytosol | 4.1.2.4 | g2891 | -
TRE6PHYDRO-RXN: Trehalose-6-phosphate hydrolase | alpha,alpha-trehalose 6-phosphate + H2O → D-glucose-6-phosphate + D-Glucose | cytosol | 3.2.1.122, 3.2.1.93 | g3411 or g3404 | -
GGGABADr: Gamma-glutamyl-gamma aminobutyric acid dehydrogenase | 4-(gamma-L-glutamylamino)butanal + NADP+ + H2O ⇌ 4-(gamma-L-glutamylamino)butanoate + NADPH + 2 H+ | cytosol | 1.2.1.- | g1468 | -
RXN0-3942: Gamma-glutamyl-gamma-aminobutyric acid hydrolase | 4-(gamma-L-glutamylamino)butanoate + H2O → 4-aminobutanoate + L-glutamate | cytosol | 3.5.1.94 | g1470 | -
GGPTRCS: Gamma glutamyl putrescine synthase | ATP + L-glutamate + putrescine → ADP + H+ + phosphate + Gamma-glutamyl-putrescine | cytosol | 6.3.1.11 | g1471 | -
GGPTRCO: Gamma glutamyl putrescine oxidase | oxygen + H2O + Gamma-glutamyl-putrescine → ammonium + 4-(gamma-L-glutamylamino)butanal + hydrogen peroxide | cytosol | - | g1472 | -